Pathway: Metabolic pathways - Nocardia farcinica NCTC11134 (part 7 of 10)
KEGG pathway nfr01100
Organism: Nocardia farcinica NCTC11134 (Prokaryotes > Bacteria > Actinomycetota > Nocardia)
The steps and any description are KEGG's general ones. This genome's genes are matched to them by orthology.
Only part of this genome's gene assignments is listed here.

Further reactions:
  17alpha-Hydroxyprogesterone <=> 5alpha-Pregnan-17alpha-ol-3,20-dione. 5alpha-Pregnan-17alpha-ol-3,20-dione + NADP+ <=> 17alpha-Hydroxyprogesterone + NADPH + H+ (R13215, EC 1.3.1.22). Catalysed by 3-oxo-5-alpha-steroid 4-dehydrogenase 1: ERS450000_05412.
  2-trans,6-trans-Farnesal <=> Farnesoic acid. 2-trans,6-trans-Farnesal + NAD+ + H2O <=> Farnesoic acid + NADH + H+ (R08146, EC 1.2.1.3). Catalysed by aldehyde dehydrogenase (NAD+): ERS450000_04384, ERS450000_05265.
  3-Ureidopropionate <=> beta-Alanine. 3-Ureidopropionate + H2O <=> beta-Alanine + CO2 + Ammonia (R00905, EC 3.5.1.6). Catalysed by beta-ureidopropionase / N-carbamoyl-L-amino-acid hydrolase: amaB (ERS450000_02003).
  (R)-3-Ureidoisobutyrate <=> (R)-3-Amino-2-methylpropanoate. (R)-3-Ureidoisobutyrate + H2O <=> (R)-3-Amino-2-methylpropanoate + CO2 + Ammonia (R04666, EC 3.5.1.6). Catalysed by beta-ureidopropionase / N-carbamoyl-L-amino-acid hydrolase: amaB.
  Maleic acid <=> Fumarate (R01087, EC 5.2.1.1). Catalysed by maleate isomerase: ERS450000_01905.
  L-Threonine <=> 2-Oxobutanoate. L-Threonine <=> 2-Oxobutanoate + Ammonia (R00996, EC 4.3.1.19). Catalysed by threonine dehydratase: ilvA (ERS450000_02306), psdht_1 (ERS450000_02816), psdht_2 (ERS450000_05468).
  Ammonia <=> L-Glutamine. ATP + L-Glutamate + Ammonia <=> ADP + Orthophosphate + L-Glutamine (R00253, EC 6.3.1.2). Catalysed by glutamine synthetase: glnA_1 (ERS450000_00644), glnT (ERS450000_01999), glnA_2 (ERS450000_02470), glnA_3 (ERS450000_02493).
  (2R)-3-Sulfolactate <=> 3-Sulfopyruvate. (2R)-3-Sulfolactate + NAD+ <=> 3-Sulfopyruvate + NADH + H+ (R07136, EC 1.1.1.37). Catalysed by malate dehydrogenase: mdh.
  Propanoyl-CoA <=> Propenoyl-CoA. Propanoyl-CoA + Oxygen <=> Propenoyl-CoA + Hydrogen peroxide (R12356, EC 1.3.3.6). Catalysed by acyl-CoA oxidase: ERS450000_01619.
  3-Oxopropanoate <=> Acetyl-CoA. 3-Oxopropanoate + CoA + NAD+ <=> Acetyl-CoA + CO2 + NADH + H+ (R00705, EC 1.2.1.18, 1.2.1.27). Catalysed by malonate-semialdehyde dehydrogenase (acetylating) / methylmalonate-semialdehyde dehydrogenase: mmsA (ERS450000_03078).
  3-Oxopropanoate <=> Acetyl-CoA. 3-Oxopropanoate + CoA + NADP+ <=> Acetyl-CoA + CO2 + NADPH + H+ (R00706, EC 1.2.1.18). Catalysed by malonate-semialdehyde dehydrogenase (acetylating) / methylmalonate-semialdehyde dehydrogenase: mmsA.
  N-Acylsphingosine <=> Sphingosine. N-Acylsphingosine + H2O <=> Fatty acid + Sphingosine (R01494, EC 3.5.1.23). Catalysed by neutral ceramidase: ERS450000_03561.
  Reduced FMN <=> FMN. Reduced FMN + NAD+ <=> FMN + NADH + H+ (R05705, EC 1.5.1.36). Catalysed by flavin reductase (NADH): hpaC (ERS450000_01248).
  L-Ribulose 5-phosphate <=> D-Xylulose 5-phosphate (R05850, EC 5.1.3.4). Catalysed by L-ribulose-5-phosphate 4-epimerase: ERS450000_02955.
  Acetoacetate <=> (R)-3-Hydroxybutanoate. (R)-3-Hydroxybutanoate + NAD+ <=> Acetoacetate + NADH + H+ (R01361, EC 1.1.1.30). Catalysed by 3-hydroxybutyrate dehydrogenase: bdhA (ERS450000_01223).
  L-Serine <=> Pyruvate. L-Serine <=> Pyruvate + Ammonia (R00220, EC 4.3.1.19). Catalysed by threonine dehydratase: ilvA, psdht_1, psdht_2.
  3-Aminopropanal <=> beta-Alanine. 3-Aminopropanal + NAD+ + H2O <=> beta-Alanine + NADH + H+ (R00904, EC 1.2.1.3). Catalysed by aldehyde dehydrogenase (NAD+): ERS450000_04384, ERS450000_05265.
  8-Amino-7-(carboxyamino)nonanoate <=> Dethiobiotin. 8-Amino-7-(carboxyamino)nonanoate + ATP <=> Dethiobiotin + ADP + Orthophosphate (R12934, EC 6.3.3.3). Catalysed by dethiobiotin synthetase: bioD.
  CDP-4-dehydro-6-deoxy-D-glucose <=> CDP-4-dehydro-3,6-dideoxy-D-glucose. CDP-4-dehydro-3,6-dideoxy-D-glucose + NAD+ + H2O <=> CDP-4-dehydro-6-deoxy-D-glucose + NADH + H+ (R03391, EC 1.17.1.1). Catalysed by CDP-4-dehydro-6-deoxyglucose reductase, E1: arnB_1 (ERS450000_00703).
  CDP-4-dehydro-6-deoxy-D-glucose <=> CDP-4-dehydro-3,6-dideoxy-D-glucose. CDP-4-dehydro-3,6-dideoxy-D-glucose + NADP+ + H2O <=> CDP-4-dehydro-6-deoxy-D-glucose + NADPH + H+ (R03392, EC 1.17.1.1). Catalysed by CDP-4-dehydro-6-deoxyglucose reductase, E1: arnB_1.
  Testosterone <=> Dihydrotestosterone. Dihydrotestosterone + NADP+ <=> Testosterone + NADPH + H+ (R02497, EC 1.3.1.22). Catalysed by 3-oxo-5-alpha-steroid 4-dehydrogenase 1: ERS450000_05412.
  1D-myo-Inositol 3-phosphate <=> myo-Inositol. 1D-myo-Inositol 3-phosphate + H2O <=> myo-Inositol + Orthophosphate (R01187, EC 3.1.3.25). Catalysed by myo-inositol-1(or 4)-monophosphatase: suhB_1 (ERS450000_00143), impA (ERS450000_02262), suhB_2 (ERS450000_02582).
  L-Arginine <=> Agmatine. L-Arginine <=> Agmatine + CO2 (R00566, EC 4.1.1.19). Catalysed by arginine decarboxylase: speA (ERS450000_03424).
  sn-Glycerol 3-phosphate <=> 1-Acyl-sn-glycerol 3-phosphate. sn-Glycerol 3-phosphate + Acyl-CoA <=> 1-Acyl-sn-glycerol 3-phosphate + CoA (R00851, EC 2.3.1.15). Catalysed by glycerol-3-phosphate O-acyltransferase: plsB (ERS450000_03589).
  1-Acyl-sn-glycerol 3-phosphate <=> Phosphatidate. Phosphatidate + CoA <=> 1-Acyl-sn-glycerol 3-phosphate + Acyl-CoA (R02241, EC 2.3.1.51). Catalysed by 1-acyl-sn-glycerol-3-phosphate acyltransferase: ERS450000_02402.
  1,2-Diacyl-sn-glycerol <=> Triacylglycerol. Triacylglycerol + CoA <=> 1,2-Diacyl-sn-glycerol + Acyl-CoA (R02251, EC 2.3.1.20). Catalysed by wax synthase / diacylglycerol O-acyltransferase: tgs2_1 (ERS450000_02602), tgs2_2 (ERS450000_02944), tgs2_3 (ERS450000_04280), tgs3 (ERS450000_05328); diacylglycerol O-acyltransferase / trehalose O-mycolyltransferase / mycolyltransferase Ag85: fbpA_1, fbpA_2, fbpB, fbpA_3, fbpA_4, fbpC_1, fbpC_2, fbpC_3, fbpC_4, fbpA_8.
  2-Hydroxy-5-methyl-1-naphthoate <=> 2,7-Dihydroxy-5-methyl-1-naphthoate. 2-Hydroxy-5-methyl-1-naphthoate + 2 Reduced ferredoxin + 2 H+ + Oxygen <=> 2,7-Dihydroxy-5-methyl-1-naphthoate + 2 Oxidized ferredoxin + H2O (R10796, EC 1.14.15.31). Catalysed by 2-hydroxy-5-methyl-1-naphthoate 7-hydroxylase: ERS450000_01804, ERS450000_04570, ERS450000_05413.
  Monodechloroaminopyrrolnitrin <=> Aminopyrrolnitrin. Monodechloroaminopyrrolnitrin + FADH2 + Cl- + Oxygen + H+ <=> Aminopyrrolnitrin + FAD + 2 H2O (R11106, EC 1.14.19.-). Catalysed by tetracycline 7-halogenase / FADH2 O2-dependent halogenase: ERS450000_00759.
  2,5-Dioxopentanoate <=> 2-Oxoglutarate. 2,5-Dioxopentanoate + NADP+ + H2O <=> 2-Oxoglutarate + NADPH + H+ (R00264, EC 1.2.1.26, 1.2.1.3). Catalysed by aldehyde dehydrogenase (NAD+): ERS450000_04384, ERS450000_05265; 2,5-dioxopentanoate dehydrogenase: aldH (ERS450000_00547).
  (S)-1-Pyrroline-5-carboxylate <=> L-Proline. L-Proline + NAD+ <=> (S)-1-Pyrroline-5-carboxylate + NADH + H+ (R01248, EC 1.5.1.2). Catalysed by pyrroline-5-carboxylate reductase: proC.
  delta-Carotene <=> alpha-Carotene (R06962, EC 5.5.1.19). Catalysed by lycopene beta-cyclase: crtL_1, crtL_2.
  dTDP-4-oxo-6-deoxy-D-glucose <=> dTDP-4-amino-4,6-dideoxy-D-galactose. dTDP-4-amino-4,6-dideoxy-D-galactose + 2-Oxoglutarate <=> dTDP-4-oxo-6-deoxy-D-glucose + L-Glutamate (R04438, EC 2.6.1.59). Catalysed by dTDP-4-amino-4,6-dideoxygalactose transaminase: arnB_2 (ERS450000_02128).
  Prephenate <=> 3-(4-Hydroxyphenyl)pyruvate. Prephenate + NAD+ <=> 3-(4-Hydroxyphenyl)pyruvate + CO2 + NADH + H+ (R01728, EC 1.3.1.12). Catalysed by prephenate dehydrogenase: tyrC (ERS450000_03999).
  1-Acylglycerol <=> Glycerol. 1-Acylglycerol + H2O <=> Glycerol + Fatty acid (R01351, EC 3.1.1.23). Catalysed by acylglycerol lipase: ytpA (ERS450000_02488).
  L-Arogenate <=> L-Phenylalanine. L-Arogenate <=> L-Phenylalanine + H2O + CO2 (R00691, EC 4.2.1.51). Catalysed by prephenate dehydratase: pheA.
  O-Acetyl-L-serine + Hydrogen sulfide <=> L-Cysteine. O-Acetyl-L-serine + Hydrogen sulfide <=> L-Cysteine + Acetate (R00897, EC 2.5.1.47). Catalysed by cysteine synthase: cysK_2 (ERS450000_04736).
  L-Ornithine <=> Putrescine. L-Ornithine <=> Putrescine + CO2 (R00670, EC 4.1.1.17). Catalysed by ornithine decarboxylase: ldc (ERS450000_00114).
  Betaine aldehyde <=> Betaine. Betaine aldehyde + NAD+ + H2O <=> Betaine + NADH + 2 H+ (R02565, EC 1.2.1.8). Catalysed by betaine-aldehyde dehydrogenase: aldHT (ERS450000_00650), betB_1 (ERS450000_00811).
  Betaine aldehyde <=> Betaine. Betaine aldehyde + NADP+ + H2O <=> Betaine + NADPH + 2 H+ (R02566, EC 1.2.1.8). Catalysed by betaine-aldehyde dehydrogenase: aldHT, betB_1.
  UDP-alpha-D-galactose <=> UDP-alpha-D-galactofuranose (R00505, EC 5.4.99.9). Catalysed by UDP-galactopyranose mutase: glf (ERS450000_04063).
  Hexadecanoic acid <=> Palmitoyl-CoA. ATP + Hexadecanoic acid + CoA <=> AMP + Palmitoyl-CoA + Diphosphate (R01280, EC 6.2.1.3). Catalysed by long-chain-fatty-acid---CoA ligase: menE_1 (ERS450000_00853), fadD_7 (ERS450000_03706), ERS450000_05226.
  Ubiquinone + NADH + H+ => Ubiquinol + NAD+. Ubiquinone + NADH + H+ + 4 H+ <=> Ubiquinol + NAD+ + 4 H+ (R11945, EC 7.1.1.2). Catalysed by NADH-quinone oxidoreductase subunit A: ndhC (ERS450000_01430); NADH-quinone oxidoreductase subunit B: nqo6 (ERS450000_01431); NADH-quinone oxidoreductase subunit C: nqo5 (ERS450000_01432); NADH-quinone oxidoreductase subunit D: nqo4 (ERS450000_01433); NADH-quinone oxidoreductase subunit E: nuoE (ERS450000_01434); NADH-quinone oxidoreductase subunit F: nqo1 (ERS450000_01435); NADH-quinone oxidoreductase subunit G: narB_2 (ERS450000_01436); NADH-quinone oxidoreductase subunit H: nuoH (ERS450000_01437); NADH-quinone oxidoreductase subunit J: nuoJ (ERS450000_01438); NADH-quinone oxidoreductase subunit K: nuoK (ERS450000_01439); NADH-quinone oxidoreductase subunit L: nuoL (ERS450000_01440); NADH-quinone oxidoreductase subunit M: nuoM (ERS450000_01441); NADH-quinone oxidoreductase subunit N: nuoN (ERS450000_01442).
  D-Ribose 5-phosphate <=> 5-Phospho-alpha-D-ribose 1-diphosphate. ATP + D-Ribose 5-phosphate <=> AMP + 5-Phospho-alpha-D-ribose 1-diphosphate (R01049, EC 2.7.6.1). Catalysed by ribose-phosphate pyrophosphokinase: prs (ERS450000_05030).
  Anthranilate <=> Catechol. Anthranilate + Oxygen + NADH + H+ <=> Catechol + Ammonia + CO2 + NAD+ (R00823, EC 1.14.12.1). Catalysed by anthranilate 1,2-dioxygenase large subunit: andAc (ERS450000_00309).
  Anthranilate <=> Catechol. Anthranilate + Oxygen + NADPH + H+ <=> Catechol + Ammonia + CO2 + NADP+ (R00825, EC 1.14.12.1). Catalysed by anthranilate 1,2-dioxygenase large subunit: andAc.
  Salicylate <=> 2,5-Dihydroxybenzoate. Salicylate + NADH + Oxygen + H+ <=> 2,5-Dihydroxybenzoate + NAD+ + H2O (R07709, EC 1.14.13.172). Catalysed by salicylate 5-hydroxylase small subunit: andAd (ERS450000_00310).
  Salicylate <=> 2,5-Dihydroxybenzoate. Salicylate + NADPH + Oxygen + H+ <=> 2,5-Dihydroxybenzoate + NADP+ + H2O (R07710, EC 1.14.13.172). Catalysed by salicylate 5-hydroxylase small subunit: andAd.
  D-Ribose 5-phosphate + D-Glyceraldehyde 3-phosphate + L-Glutamine <=> Pyridoxal phosphate. D-Ribose 5-phosphate + D-Glyceraldehyde 3-phosphate + L-Glutamine <=> Pyridoxal phosphate + L-Glutamate + 3 H2O + Orthophosphate (R10089, EC 4.3.3.6). Catalysed by pyridoxal 5'-phosphate synthase pdxS subunit: pdxS (ERS450000_00347); pyridoxal 5'-phosphate synthase pdxT subunit: pdxT (ERS450000_00349).
  2-Oxoadipate <=> Glutaryl-CoA. 2-Oxoadipate + CoA + NAD+ <=> Glutaryl-CoA + CO2 + NADH + H+ (R01933, EC 1.2.1.-). Catalysed by dihydrolipoyl dehydrogenase: lpd.
  N-Octanoylanthranilate <=> Anthranilate. N-Octanoylanthranilate + H2O <=> Anthranilate + Octanoic acid (R13728, EC 3.5.1.-). Catalysed by N-octanoylanthranilate hydrolase: pnbA_1 (ERS450000_04662).
  Malonyl-[acyl-carrier protein] + Hexadecanoyl-[acp] <=> 3-Oxostearoyl-[acp]. Hexadecanoyl-[acp] + Malonyl-[acyl-carrier protein] <=> 3-Oxostearoyl-[acp] + Acyl-carrier protein + CO2 (R07762, EC 2.3.1.179, 2.3.1.-). Catalysed by 3-oxoacyl-[acyl-carrier-protein] synthase II: fabF, ppsC_1; fatty acid synthase, bacteria type: kasA_2.
  3-Oxostearoyl-[acp] <=> (3R)-3-Hydroxyoctadecanoyl-[acyl-carrier protein]. 3-Oxostearoyl-[acp] + NADPH + H+ <=> (3R)-3-Hydroxyoctadecanoyl-[acyl-carrier protein] + NADP+ (R07763, EC 1.1.1.100, 2.3.1.-). Catalysed by 3-oxoacyl-[acyl-carrier protein] reductase: fabG_1, fabG_3, fabG_5, fabG_11, fabG_13, fabG_16, fabG_25, fabG_27; fatty acid synthase, bacteria type: kasA_2.
  (3R)-3-Hydroxyoctadecanoyl-[acyl-carrier protein] <=> (2E)-Octadecenoyl-[acp]. (3R)-3-Hydroxyoctadecanoyl-[acyl-carrier protein] <=> (2E)-Octadecenoyl-[acp] + H2O (R07764, EC 2.3.1.-). Catalysed by fatty acid synthase, bacteria type: kasA_2.
  (2E)-Octadecenoyl-[acp] <=> Octadecanoyl-[acyl-carrier protein]. (2E)-Octadecenoyl-[acp] + NADH + H+ <=> Octadecanoyl-[acyl-carrier protein] + NAD+ (R07765, EC 2.3.1.-). Catalysed by fatty acid synthase, bacteria type: kasA_2.
  Retinol <=> Retinal. Retinol + NAD+ <=> Retinal + NADH + H+ (R02124, EC 1.1.1.1). Catalysed by S-(hydroxymethyl)glutathione dehydrogenase / alcohol dehydrogenase: ERS450000_00649, frmA (ERS450000_02557); alcohol dehydrogenase, propanol-preferring: adhT_1 (ERS450000_00541), adh_2 (ERS450000_01215), adh_3 (ERS450000_01832), adhT_3 (ERS450000_05423).
  CoA <=> Acyl-carrier protein. CoA + Apo-[acyl-carrier protein] <=> Adenosine 3',5'-bisphosphate + Acyl-carrier protein (R01625, EC 2.7.8.7). Catalysed by holo-[acyl-carrier protein] synthase: acpS (ERS450000_02851); enterobactin synthetase component D / holo-[acyl-carrier protein] synthase: ERS450000_05893.
  Pantetheine 4'-phosphate <=> Dephospho-CoA. Dephospho-CoA + H2O <=> Pantetheine 4'-phosphate + AMP (R03036, EC 3.6.1.9). Catalysed by nucleoside triphosphate diphosphatase: mazG (ERS450000_05036).
  Hexadecanoyl-[acp] <=> Palmitoyl-CoA. Hexadecanoyl-[acp] + CoA <=> Palmitoyl-CoA + Acyl-carrier protein (R10700, EC 2.3.1.-). Catalysed by fatty acid synthase, bacteria type: kasA_2.
  Acetoacetyl-CoA <=> Acetoacetate. ATP + Acetoacetate + CoA <=> AMP + Diphosphate + Acetoacetyl-CoA (R01357, EC 6.2.1.16). Catalysed by acetoacetyl-CoA synthetase: acsA_1 (ERS450000_01224), acsA_4 (ERS450000_04849).
  Acetoacetyl-CoA <=> (S)-3-Hydroxybutanoyl-CoA. (S)-3-Hydroxybutanoyl-CoA + NADP+ <=> Acetoacetyl-CoA + NADPH + H+ (R01976, EC 1.1.1.157). Catalysed by 3-hydroxybutyryl-CoA dehydrogenase: paaH_1, fadB2_1, paaH_2, fadB2_2.
  (S)-3-Hydroxybutanoyl-CoA <=> (R)-3-Hydroxybutanoyl-CoA (R03276, EC 5.1.2.3). Catalysed by 3-hydroxyacyl-CoA dehydrogenase / enoyl-CoA hydratase / 3-hydroxybutyryl-CoA epimerase: fadB_2.
  (R)-3-Hydroxybutanoyl-CoA <=> Poly-beta-hydroxybutyrate. n (R)-3-Hydroxybutanoyl-CoA <=> Poly-beta-hydroxybutyrate + n CoA (R04254, EC 2.3.1.304). Catalysed by poly[(R)-3-hydroxyalkanoate] polymerase subunit PhaC: phbC (ERS450000_05361).
  3-Oxopropanoate <=> beta-Alanine. beta-Alanine + 2-Oxoglutarate <=> 3-Oxopropanoate + L-Glutamate (R00908, EC 2.6.1.19). Catalysed by 4-aminobutyrate aminotransferase / (S)-3-amino-2-methylpropionate transaminase / 5-aminovalerate transaminase: gabT.
  Propanoyl-CoA <=> Propanoyl phosphate. Propanoyl-CoA + Orthophosphate <=> Propanoyl phosphate + CoA (R00921, EC 2.3.1.8). Catalysed by phosphate acetyltransferase: pta.
  Propanoyl-CoA <=> 2-Methylacetoacetyl-CoA. Propanoyl-CoA + Acetyl-CoA <=> CoA + 2-Methylacetoacetyl-CoA (R00927, EC 2.3.1.16). Catalysed by acetyl-CoA acyltransferase: fadA_2, paaJ_3, fadA_1, paaJ_2, thlA, fadI_2, fadA_4.
  Propanoyl-CoA <=> Enzyme N6-(S-propyldihydrolipoyl)lysine. Propanoyl-CoA + Enzyme N6-(dihydrolipoyl)lysine <=> CoA + Enzyme N6-(S-propyldihydrolipoyl)lysine (R10998, EC 2.3.1.168). Catalysed by 2-oxoisovalerate dehydrogenase E2 component (dihydrolipoyl transacylase): pdhC.
  2-Chloro-3-oxoadipate <=> 2,5-Dichloro-4-oxohex-2-enedioate. 2,5-Dichloro-4-oxohex-2-enedioate + 2 NADH + 2 H+ <=> 2-Chloro-3-oxoadipate + Hydrochloric acid + 2 NAD+ (R06848, EC 1.3.1.32). Catalysed by maleylacetate reductase: tfdF (ERS450000_05551).
  2,5-Dichloro-4-oxohex-2-enedioate <=> 2,5-Dichloro-carboxymethylenebut-2-en-4-olide. 2,5-Dichloro-carboxymethylenebut-2-en-4-olide + H2O <=> 2,5-Dichloro-4-oxohex-2-enedioate (R06835, EC 3.1.1.45). Catalysed by carboxymethylenebutenolidase: clcD (ERS450000_01147), ERS450000_04007.
  L-Glutamate <=> L-Glutamine. L-Glutamine + H2O <=> L-Glutamate + Ammonia (R00256, EC 3.5.1.2, 6.3.5.5). Catalysed by carbamoyl-phosphate synthase large subunit: carB; carbamoyl-phosphate synthase small subunit: carA; phosphoribosylformylglycinamidine synthase subunit PurQ / glutaminase: purQ.
  L-Glutamate <=> D-Glutamate (R00260, EC 5.1.1.3). Catalysed by glutamate racemase: murI (ERS450000_04821).
  2-Oxoglutarate <=> L-Glutamate. 2 L-Glutamate + NADP+ <=> L-Glutamine + 2-Oxoglutarate + NADPH + H+ (R00114, EC 1.4.1.13). Catalysed by glutamate synthase (NADPH) large chain: gltB_2; glutamate synthase (NADPH) small chain: gltD.
  L-Glutamate <=> (S)-1-Pyrroline-5-carboxylate. (S)-1-Pyrroline-5-carboxylate + NAD+ + 2 H2O <=> L-Glutamate + NADH + H+ (R00707, EC 1.2.1.88). Catalysed by 1-pyrroline-5-carboxylate dehydrogenase: rocA1.
  2-Oxoglutarate <=> L-Glutamate. L-Glutamate + NAD+ + H2O <=> 2-Oxoglutarate + Ammonia + NADH + H+ (R00243, EC 1.4.1.2). Catalysed by glutamate dehydrogenase: gdhB_2 (ERS450000_02814), gdhB_3 (ERS450000_02884).
  L-erythro-4-Hydroxyglutamate <=> L-1-Pyrroline-3-hydroxy-5-carboxylate. L-1-Pyrroline-3-hydroxy-5-carboxylate + NAD+ + 2 H2O <=> L-erythro-4-Hydroxyglutamate + NADH + H+ (R04444, EC 1.2.1.88). Catalysed by 1-pyrroline-5-carboxylate dehydrogenase: rocA1.
  L-erythro-4-Hydroxyglutamate <=> L-1-Pyrroline-3-hydroxy-5-carboxylate. L-1-Pyrroline-3-hydroxy-5-carboxylate + NADP+ + 2 H2O <=> L-erythro-4-Hydroxyglutamate + NADPH + H+ (R04445, EC 1.2.1.88). Catalysed by 1-pyrroline-5-carboxylate dehydrogenase: rocA1.
  L-erythro-4-Hydroxyglutamate <=> L-4-Hydroxyglutamate semialdehyde. L-erythro-4-Hydroxyglutamate + NADH + H+ <=> L-4-Hydroxyglutamate semialdehyde + NAD+ + H2O (R05051, EC 1.2.1.88). Catalysed by 1-pyrroline-5-carboxylate dehydrogenase: rocA1.
  Glyoxylate <=> Glycolate. Glycolate + Acceptor <=> Glyoxylate + Reduced acceptor (R00476, EC 1.1.99.14). Catalysed by glycolate dehydrogenase FAD-linked subunit: ERS450000_02051, ERS450000_03109.
  alpha-Aminopropiononitrile <=> Alanine. alpha-Aminopropiononitrile + 2 H2O <=> Alanine + Ammonia (R03542, EC 3.5.5.1). Catalysed by nitrilase: nitA (ERS450000_00807).
  gamma-Amino-gamma-cyanobutanoate <=> Glutamate. gamma-Amino-gamma-cyanobutanoate + 2 H2O <=> Glutamate + Ammonia (R01887, EC 3.5.5.1). Catalysed by nitrilase: nitA.
  Pyruvate <=> (S)-Lactate. (S)-Lactate + 2 Ferricytochrome c <=> Pyruvate + 2 Ferrocytochrome c + 2 H+ (R00196, EC 1.1.2.3). Catalysed by L-lactate dehydrogenase (cytochrome): mdlB (ERS450000_00782).
  (S)-Lactate <=> Acetate. (S)-Lactate + Oxygen <=> Acetate + CO2 + H2O (R00319, EC 1.13.12.4). Catalysed by lactate 2-monooxygenase: ERS450000_04015.
  Acetate <=> Acetyl adenylate. ATP + Acetate <=> Diphosphate + Acetyl adenylate (R00316, EC 6.2.1.1). Catalysed by acetyl-CoA synthetase: hcl_1, acsA_2, acsA_3, acs_2.
  Acetyl adenylate <=> Acetyl-CoA. Acetyl adenylate + CoA <=> AMP + Acetyl-CoA (R00236, EC 6.2.1.1). Catalysed by acetyl-CoA synthetase: hcl_1, acsA_2, acsA_3, acs_2.
  Acetaldehyde <=> Acetate. Acetaldehyde + NAD+ + H2O <=> Acetate + NADH + H+ (R00710, EC 1.2.1.3). Catalysed by aldehyde dehydrogenase (NAD+): ERS450000_04384, ERS450000_05265.
  Acetaldehyde <=> Acetate. Acetaldehyde + NADP+ + H2O <=> Acetate + NADPH + H+ (R00711, EC 1.2.1.-). Catalysed by aldehyde dehydrogenase: thcA (ERS450000_01085).
  Acetyl phosphate <=> Acetate. Acetyl phosphate + H2O <=> Acetate + Orthophosphate (R00317, EC 3.6.1.7). Catalysed by acylphosphatase: acyP (ERS450000_05741).
  D-Alanine <=> D-Alanyl-D-alanine. ATP + 2 D-Alanine <=> ADP + Orthophosphate + D-Alanyl-D-alanine (R01150, EC 6.3.2.4). Catalysed by D-alanine-D-alanine ligase: ddl (ERS450000_05710).
  Pyruvate <=> Mercaptopyruvate. Mercaptopyruvate + Thioredoxin <=> Hydrogen sulfide + Pyruvate + Thioredoxin disulfide (R03105, EC 2.8.1.2). Catalysed by thiosulfate/3-mercaptopyruvate sulfurtransferase: sseA_1 (ERS450000_03092), sseA_2 (ERS450000_03126), sseA_3 (ERS450000_03388), ERS450000_03626.
  Pyruvate <=> Acetate. Pyruvate + Ubiquinone + H2O <=> Acetate + Ubiquinol + CO2 (R03145, EC 1.2.5.1). Catalysed by pyruvate dehydrogenase (quinone): poxB (ERS450000_04088).
  L-Cysteine + [Enzyme]-cysteine <=> [Enzyme]-S-sulfanylcysteine. [Enzyme]-cysteine + L-Cysteine <=> [Enzyme]-S-sulfanylcysteine + L-Alanine (R07460, EC 2.8.1.7). Catalysed by cysteine desulfurase: nifS (ERS450000_05642).
  3-Sulfino-L-alanine <=> Hypotaurine. 3-Sulfino-L-alanine <=> Hypotaurine + CO2 (R02466, EC 4.1.1.15). Catalysed by glutamate decarboxylase: gadB.
  Taurine <=> L-Cysteate. L-Cysteate <=> Taurine + CO2 (R01682, EC 4.1.1.15). Catalysed by glutamate decarboxylase: gadB.
  Phosphoenolpyruvate <=> Pyruvate. Nucleoside triphosphate + Pyruvate <=> NDP + Phosphoenolpyruvate (R02320, EC 2.7.1.40). Catalysed by pyruvate kinase: pyk.
  Phosphoenolpyruvate <=> Enolpyruvoyl-2-diphospho-5'-guanosine. Phosphoenolpyruvate + GTP <=> Enolpyruvoyl-2-diphospho-5'-guanosine + Diphosphate (R12646, EC 2.7.7.105). Catalysed by 2-phospho-L-lactate/phosphoenolpyruvate guanylyltransferase: cofC.
  Enolpyruvoyl-2-diphospho-5'-guanosine <=> Dehydro coenzyme F420-0. Enolpyruvoyl-2-diphospho-5'-guanosine + 7,8-Didemethyl-8-hydroxy-5-deazariboflavin <=> GMP + Dehydro coenzyme F420-0 (R12648, EC 2.7.8.28). Catalysed by LPPG:FO 2-phospho-L-lactate transferase: ERS450000_05307.
  Dehydro coenzyme F420-0 <=> Coenzyme F420-0. Coenzyme F420-0 + FMN <=> Dehydro coenzyme F420-0 + Reduced FMN (R12720, EC 1.3.8.17). Catalysed by dehydro coenzyme F420 reductase / coenzyme F420-0:L-glutamate ligase / coenzyme F420-1:gamma-L-glutamate ligase: ERS450000_05308.
  Oxaloacetate <=> L-Aspartate. L-Aspartate + H2O + Oxygen <=> Oxaloacetate + Ammonia + Hydrogen peroxide (R00357, EC 1.4.3.16). Catalysed by L-aspartate oxidase: nadB.
  2-Oxoglutarate <=> Succinyl-CoA. 2-Oxoglutarate + CoA + NAD+ <=> Succinyl-CoA + CO2 + NADH + H+ (R08549, EC 1.2.1.105). Catalysed by dihydrolipoyl dehydrogenase: lpd; multifunctional 2-oxoglutarate metabolism enzyme: kgd.
  D-Glutamate <=> D-Glutamine. D-Glutamine + H2O <=> D-Glutamate + Ammonia (R01579, EC 3.5.1.2). Catalysed by phosphoribosylformylglycinamidine synthase subunit PurQ / glutaminase: purQ.
  Lanosterol <=> 4,4-Dimethyl-5alpha-cholesta-8,14,24-trien-3beta-ol. Lanosterol + 6 Reduced ferredoxin + 6 H+ + 3 Oxygen <=> 4,4-Dimethyl-5alpha-cholesta-8,14,24-trien-3beta-ol + Formate + 6 Oxidized ferredoxin + 4 H2O (R12323, EC 1.14.15.36). Catalysed by sterol 14alpha-demethylase: ERS450000_01506.
  Succinate semialdehyde <=> 2,4-Dihydroxyhept-2-enedioate. Succinate semialdehyde + Pyruvate <=> 2,4-Dihydroxyhept-2-enedioate (R01647, EC 4.1.2.52). Catalysed by 4-hydroxy-2-oxoheptanedioate aldolase: rhmA (ERS450000_01321).
  2-Hydroxy-2,4-pentadienoate <=> 2-Hydroxy-6-oxonona-2,4-diene-1,9-dioate. 2-Hydroxy-2,4-pentadienoate + Succinate <=> 2-Hydroxy-6-oxonona-2,4-diene-1,9-dioate + H2O (R02603, EC 3.7.1.14). Catalysed by 2-hydroxy-6-oxonona-2,4-dienedioate hydrolase: bphD_1, bphD_2.
  2-Methylpropanoyl-CoA <=> 2-Methylprop-2-enoyl-CoA. 2-Methylpropanoyl-CoA + Acceptor <=> 2-Methylprop-2-enoyl-CoA + Reduced acceptor (R02661, EC 1.3.8.5, 1.3.8.7). Catalysed by acyl-CoA dehydrogenase: bbsG_1, caiA_2, ERS450000_01534, ERS450000_01540, bbsG_2, bbsG_3, bbsG_4, bbsG_8, ERS450000_04174, ERS450000_04541, ERS450000_05438, ERS450000_05563, ERS450000_05874; short-chain 2-methylacyl-CoA dehydrogenase: ERS450000_04852.
  2-Methylprop-2-enoyl-CoA <=> (S)-3-Hydroxyisobutyryl-CoA. 2-Methylprop-2-enoyl-CoA + H2O <=> (S)-3-Hydroxyisobutyryl-CoA (R04224, EC 4.2.1.17). Catalysed by enoyl-CoA hydratase: ERS450000_00673, echA8_8, ERS450000_05626; 3-hydroxyacyl-CoA dehydrogenase / enoyl-CoA hydratase / 3-hydroxybutyryl-CoA epimerase: fadB_2.
  (S)-3-Hydroxyisobutyrate <=> (S)-Methylmalonate semialdehyde. (S)-3-Hydroxyisobutyrate + NAD+ <=> (S)-Methylmalonate semialdehyde + NADH + H+ (R05066, EC 1.1.1.31). Catalysed by 3-hydroxyisobutyrate dehydrogenase: Hgd (ERS450000_03075).
  (S)-Methylmalonate semialdehyde <=> Propanoyl-CoA. (S)-Methylmalonate semialdehyde + CoA + NAD+ <=> Propanoyl-CoA + CO2 + NADH + H+ (R00935, EC 1.2.1.27). Catalysed by malonate-semialdehyde dehydrogenase (acetylating) / methylmalonate-semialdehyde dehydrogenase: mmsA.
  (S)-Methylmalonate semialdehyde <=> Methylmalonate. (S)-Methylmalonate semialdehyde + NAD+ + H2O <=> Methylmalonate + NADH + H+ (R03869, EC 1.2.1.3). Catalysed by aldehyde dehydrogenase (NAD+): ERS450000_04384, ERS450000_05265.
  (S)-Methylmalonate semialdehyde <=> L-3-Aminoisobutanoate. L-3-Aminoisobutanoate + 2-Oxoglutarate <=> (S)-Methylmalonate semialdehyde + L-Glutamate (R04188, EC 2.6.1.22). Catalysed by 4-aminobutyrate aminotransferase / (S)-3-amino-2-methylpropionate transaminase / 5-aminovalerate transaminase: gabT.
  2-Methylpropanoyl-CoA <=> [Dihydrolipoyllysine-residue (2-methylpropanoyl)transferase] S-(2-methylpropanoyl)dihydrolipoyllysine. 2-Methylpropanoyl-CoA + Enzyme N6-(dihydrolipoyl)lysine <=> CoA + [Dihydrolipoyllysine-residue (2-methylpropanoyl)transferase] S-(2-methylpropanoyl)dihydrolipoyllysine (R02662, EC 2.3.1.168). Catalysed by 2-oxoisovalerate dehydrogenase E2 component (dihydrolipoyl transacylase): pdhC.
  Phenylpyruvate <=> 2-Hydroxyphenylacetate. Phenylpyruvate + Oxygen <=> 2-Hydroxyphenylacetate + CO2 (R01372, EC 1.13.11.27). Catalysed by 4-hydroxyphenylpyruvate dioxygenase: hpd.
  2-Phenylacetamide <=> Phenylacetic acid. 2-Phenylacetamide + H2O <=> Phenylacetic acid + Ammonia (R02540, EC 3.5.1.4). Catalysed by amidase: nylA_1 (ERS450000_00722), nylA_2 (ERS450000_01257), nylA_3 (ERS450000_02236), amiE (ERS450000_03361).
  Phenylacetic acid <=> Phenylacetaldehyde. Phenylacetaldehyde + NAD+ + H2O <=> Phenylacetic acid + NADH + H+ (R02536, EC 1.2.1.39). Catalysed by phenylacetaldehyde dehydrogenase: feaB_2 (ERS450000_02889), puuC_2 (ERS450000_02905).
  2,5-Dihydroxybenzoate <=> Maleylpyruvate. 2,5-Dihydroxybenzoate + Oxygen <=> Maleylpyruvate (R02656, EC 1.13.11.4). Catalysed by gentisate 1,2-dioxygenase: ERS450000_00743.
  Maleylpyruvate <=> 3-Fumarylpyruvate (R03868, EC 5.2.1.4). Catalysed by maleylpyruvate isomerase: ERS450000_00741, ERS450000_04005.
  3-Fumarylpyruvate <=> Fumarate + Pyruvate. 3-Fumarylpyruvate + H2O <=> Fumarate + Pyruvate (R01085, EC 3.7.1.5). Catalysed by acylpyruvate hydrolase: ERS450000_00742, ycgM_1 (ERS450000_02622), ERS450000_02869.
  L-Phenylalanine <=> 2-Phenylacetamide. L-Phenylalanine + Oxygen <=> 2-Phenylacetamide + CO2 (R00698, EC 1.11.1.21). Catalysed by catalase-peroxidase: katG (ERS450000_01138).
  L-Phenylalanine <=> L-Tyrosine. Tetrahydrobiopterin + L-Phenylalanine + Oxygen <=> Dihydrobiopterin + L-Tyrosine + H2O (R01795, EC 1.14.16.1). Catalysed by phenylalanine-4-hydroxylase: phhA (ERS450000_03175).
  4-Hydroxyphenylacetaldehyde <=> 4-Hydroxyphenylacetate. 4-Hydroxyphenylacetaldehyde + NAD+ + H2O <=> 4-Hydroxyphenylacetate + NADH + H+ (R02695, EC 1.2.1.39). Catalysed by phenylacetaldehyde dehydrogenase: feaB_2, puuC_2.
  4-Hydroxyphenylacetate <=> 3,4-Dihydroxyphenylacetate. 4-Hydroxyphenylacetate + Oxygen + NADH + H+ <=> 3,4-Dihydroxyphenylacetate + NAD+ + H2O (R02698, EC 1.14.14.9). Catalysed by 4-hydroxyphenylacetate 3-monooxygenase: hpaB_1 (ERS450000_01009), hpaB_2 (ERS450000_02023), hpaB_3 (ERS450000_05550); flavin reductase (NADH): hpaC.
  Mandelonitrile <=> Prunasin. Prunasin + H2O <=> Mandelonitrile + D-Glucose (R02558, EC 3.2.1.21). Catalysed by beta-glucosidase: bglB_1 (ERS450000_00662), bglB_2 (ERS450000_01130); beta-glucosidase: bglA (ERS450000_01475).
  Prunasin <=> Amygdalin. Prunasin + D-Glucose <=> Amygdalin + H2O (R02985, EC 3.2.1.21). Catalysed by beta-glucosidase: bglB_1, bglB_2; beta-glucosidase: bglA.
  Isoquercitrin <=> Rutin. Rutin + H2O <=> Isoquercitrin + beta-L-Rhamnose (R13063, EC 3.2.1.40). Catalysed by alpha-L-rhamnosidase: ERS450000_00660.
  Quercetin <=> Isoquercitrin. Isoquercitrin + H2O <=> Quercetin + beta-D-Glucose (R13065, EC 3.2.1.21). Catalysed by beta-glucosidase: bglB_1, bglB_2; beta-glucosidase: bglA.
  4-Coumaryl alcohol <=> p-Hydroxyphenyl lignin (R04007, EC 1.11.1.21). Catalysed by catalase-peroxidase: katG.
